One subsystem of blankName (saracardoso/Metabolic_Models), a genome-scale metabolic model of Homo sapiens: 7 reactions and 18 genes.

reaction | equation | compartment | EC | gene rule | PMID
MAR01436 | acetoacetate + ATP + CoA → acetoacetyl-CoA + AMP + PPi | cytosol | 6.2.1.16 | AACS | 4073493 Closed in the default model.
MAR01434 | acetoacetyl-CoA + CoA → 2 acetyl-CoA | cytosol | 2.3.1.9 | ACAT2 | 10064897, 10806397, 1121274, 11330060, 15733928, 1679347, 16927236, 17236799, 1735445, 1979337, 3194209, 6131897, 6378901, 7911016, 8241273 Closed in the default model.
MAR03163 | butyryl-CoA + FAD → crotonyl-CoA + FADH2 | mitochondria | 1.3.99.3 | ACAD10 or ACADM or ACADS or ACAD8 or ACAD9 or ACADSB or ACAD11 | 13295225, 3597357 Closed in the default model.
MAR07709 | (R)-3-hydroxybutanoyl-CoA ⇌ crotonyl-CoA + H2O | mitochondria | 4.2.1.55 | ECHDC2 | -
MAR04461 | (R)-3-hydroxybutanoate + NAD+ ⇌ acetoacetate + H+ + NADH | mitochondria | 1.1.1.30 | BDH1 or BDH2 | 1639787, 3355176, 3705199, 475768, 719045, 7686368, 8608144, 8679568
MAR04604 | acetoacetyl-CoA + acetyl-CoA + H2O → CoA + H+ + HMG-CoA | peroxisome | 2.3.3.10 | HMGCS1 | 11087424, 11108725, 1358203, 7893153
MAR05351 | 2-hydroxybutyrate + NAD+ ⇌ 2-oxobutyrate + H+ + NADH | cytosol | 1.1.1.27 | LDHB or UEVLD or LDHC or LDHAL6A or LDHAL6B | -

Genes: ACAT2, AACS, ACAD10, ACADM, ACADS, ACAD8, ACAD9, ACADSB, ACAD11, BDH1, BDH2, HMGCS1, LDHB, UEVLD, LDHC, LDHAL6A, LDHAL6B, ECHDC2

Subsystem: Butanoate metabolism